Nitrogen cycle - Aeromonas salmonicida subsp. salmonicida A449
KEGG pathway asa01310
Organism: Aeromonas salmonicida subsp. salmonicida A449 (Prokaryotes > Bacteria > other Gammaproteobacteria > Aeromonas)
The steps and any description are KEGG's general ones. This genome's genes are matched to them by orthology.
Class: Pathway map

[Dissimilatory nitrate reduction, nitrate => ammonia (module M00530, complete in this genome)]
1. Nitrate => Nitrite. Nitrite + Acceptor + H2O <=> Nitrate + Reduced acceptor (R00798, EC 1.7.99.-). Catalysed by nitrate reductase (cytochrome): napA (ASA_2771); nitrate reductase (cytochrome), electron transfer subunit: napB (ASA_2768). Alternatively: 2 Ferrocytochrome + Nitrate <=> 2 Ferricytochrome + Nitrite + H2O (R03071, EC 1.9.6.1). Catalysed by nitrate reductase (cytochrome): napA.
2. Nitrite => Ammonia. Ammonia + 3 NAD+ + 2 H2O <=> Nitrite + 3 NADH + 3 H+ (R00787, EC 1.7.1.15). Catalysed by nitrite reductase (NADH) large subunit: nirB (ASA_0196); nitrite reductase (NADH) small subunit: nirD (ASA_0194). Alternatively: Ammonia + 2 H2O + 6 Ferricytochrome c <=> Nitrite + 6 Ferrocytochrome c + 6 H+ (R05712, EC 1.7.2.2). Catalysed by nitrite reductase (cytochrome c-552): nrfA (ASA_2321).

[Modules complete in this genome]
  Dissimilatory nitrate reduction, nitrate => ammonia (M00530)
